A KEGG organism pathway
Organism: Klebsiella pneumoniae subsp. rhinoscleromatis SB3432 (Prokaryotes > Bacteria > Enterobacteria > Klebsiella)
Derived from the reference map by orthology, which does not show that the pathway is active here.

## Reaction sequence 1
Step 1: L-Glutamate => N-Acetyl-L-glutamate. Acetyl-CoA + L-Glutamate <=> CoA + N-Acetyl-L-glutamate (R00259, EC 2.3.1.1). Catalysed by amino-acid N-acetyltransferase: argA (KPR_1807).
Step 2: N-Acetyl-L-glutamate => N-Acetyl-L-glutamate 5-phosphate. ATP + N-Acetyl-L-glutamate <=> ADP + N-Acetyl-L-glutamate 5-phosphate (R02649, EC 2.7.2.8). Catalysed by acetylglutamate kinase: unnamed protein product (KPR_0206).
Step 3: N-Acetyl-L-glutamate 5-phosphate => N-Acetyl-L-glutamate 5-semialdehyde. N-Acetyl-L-glutamate 5-semialdehyde + Orthophosphate + NADP+ <=> N-Acetyl-L-glutamate 5-phosphate + NADPH + H+ (R03443, EC 1.2.1.38). Catalysed by N-acetyl-gamma-glutamyl-phosphate reductase: argC (KPR_0205).
Step 4: N-Acetyl-L-glutamate 5-semialdehyde => N-Acetylornithine. N-Acetylornithine + 2-Oxoglutarate <=> N-Acetyl-L-glutamate 5-semialdehyde + L-Glutamate (R02283, EC 2.6.1.11). Catalysed by acetylornithine/N-succinyldiaminopimelate aminotransferase: unnamed protein product (KPR_0725).
Step 5: N-Acetylornithine => L-Ornithine. N-Acetylornithine + H2O <=> Acetate + L-Ornithine (R00669, EC 3.5.1.16). Catalysed by acetylornithine deacetylase: argE (KPR_0204).

## Reaction sequence 2
Step 1: Carbamoyl phosphate + L-Ornithine => L-Citrulline. Carbamoyl phosphate + L-Ornithine <=> Orthophosphate + L-Citrulline (R01398, EC 2.1.3.3). Catalysed by ornithine carbamoyltransferase: argI (KPR_0636).
Step 2: L-Citrulline + L-Aspartate => N-(L-Arginino)succinate. ATP + L-Citrulline + L-Aspartate <=> AMP + Diphosphate + N-(L-Arginino)succinate (R01954, EC 6.3.4.5). Catalysed by argininosuccinate synthase: argG (KPR_4774).
Step 3: N-(L-Arginino)succinate => L-Arginine + Fumarate. N-(L-Arginino)succinate <=> Fumarate + L-Arginine (R01086, EC 4.3.2.1). Catalysed by argininosuccinate lyase: arlY (KPR_0208).

## Reaction sequence 3 (genes listed for only part of it)
Step 1: Ammonia => L-Glutamine. ATP + L-Glutamate + Ammonia <=> ADP + Orthophosphate + L-Glutamine (R00253, EC 6.3.1.2). Catalysed by glutamine synthetase: glnA (KPR_0138).
Step 2: L-Glutamine => Carbamoyl phosphate. 2 ATP + L-Glutamine + HCO3- + H2O <=> 2 ADP + Orthophosphate + L-Glutamate + Carbamoyl phosphate (R00575, EC 6.3.5.5). Catalysed by carbamoyl-phosphate synthase large subunit: carB (KPR_0964); carbamoyl-phosphate synthase small subunit: carA (KPR_0963).
Step 3: Carbamoyl phosphate => L-Citrulline. Reaction R01398 (argI), as in step 1 of reaction sequence 2.
Step 4: L-Citrulline => N-(L-Arginino)succinate. Reaction R01954 (argG), as in step 2 of reaction sequence 2.
Step 5: N-(L-Arginino)succinate => L-Arginine. Reaction R01086 (arlY), as in step 3 of reaction sequence 2.
Step 6: L-Arginine => CO2 + Ammonia. Reaction R13308. No gene is listed for this step.

## Further reactions
- N-Acetyl-L-citrulline => L-Citrulline. N-Acetyl-L-citrulline + H2O <=> Acetate + L-Citrulline (R09107, EC 3.5.1.16). Catalysed by acetylornithine deacetylase: argE.
- L-Arginine => L-Ornithine + Urea. L-Arginine + H2O <=> L-Ornithine + Urea (R00551, EC 3.5.3.1). Catalysed by arginase: unnamed protein product (KPR_2099).
- L-Glutamate <=> Ammonia. L-Glutamate + NAD+ + H2O <=> 2-Oxoglutarate + Ammonia + NADH + H+ (R00243, EC 1.4.1.3). Catalysed by glutamate dehydrogenase (NAD(P)+): unnamed protein product (KPR_2852), unnamed protein product (KPR_2853).
- L-Glutamate <=> Ammonia. L-Glutamate + NADP+ + H2O <=> 2-Oxoglutarate + Ammonia + NADPH + H+ (R00248, EC 1.4.1.3, 1.4.1.4). Catalysed by glutamate dehydrogenase (NAD(P)+): unnamed protein product; glutamate dehydrogenase (NADP+): gdhA (KPR_2255).
- L-Glutamine => Ammonia. L-Glutamine + H2O <=> L-Glutamate + Ammonia (R00256, EC 3.5.1.2, 6.3.5.5). Catalysed by glutaminase: glsA (KPR_2534); carbamoyl-phosphate synthase large subunit: carB; carbamoyl-phosphate synthase small subunit: carA.
- Urea => Ammonia + HCO3-. Urea + 2 H2O <=> HCO3- + 2 Ammonia (R13420, EC 3.5.1.5). Catalysed by urease subunit alpha: unnamed protein product (KPR_4500); urease subunit beta: ure2 (KPR_4498); urease subunit gamma: ure3 (KPR_4497).
- 2-Oxoglutarate => L-Glutamate. L-Alanine + 2-Oxoglutarate <=> Pyruvate + L-Glutamate (R00258, EC 2.6.1.2). Catalysed by alanine-synthesizing transaminase: unnamed protein product (KPR_2026).
- 2-Oxoglutarate => L-Glutamate. L-Aspartate + 2-Oxoglutarate <=> Oxaloacetate + L-Glutamate (R00355, EC 2.6.1.1). Catalysed by aspartate aminotransferase: aspC (KPR_3623).

This pathway is Arginine biosynthesis - Klebsiella pneumoniae subsp. rhinoscleromatis SB3432.
KEGG pathway kpr00220
Class: Metabolism > Amino acid metabolism

## Modules complete in this genome
- Ornithine biosynthesis, glutamate => ornithine (M00028)
- Arginine biosynthesis, ornithine => arginine (M00844)
